Arginine and proline metabolism in Lactobacillus oris F0423
Subsystem of AGORA 1.03 Lactobacillus oris F0423, a genome-scale metabolic model of Lactobacillus oris F0423. It holds 18 reactions and 20 genes.

reaction | equation | compartment | EC | gene rule | PMID
1P4H2CBXLAH: 1-Pyrroline-4-hydroxy-2-carboxylate aminohydrolase (decyclizing) | 1-Pyrroline-4-hydroxy-2-carboxylate + H2O + H+ ⇌ 2,5-Dioxopentanoate + Ammonium | cytosol | - | g.28499.CDS.1800 | -
5APTLPO: 5-Aminopentanoate:lipoate oxidoreductase (cyclizing) | 5-Aminopentanoate + Lipoate ⇌ dihydrolipoate + H+ + D-proline | cytosol | - | (g.28499.CDS.251 or g.28499.CDS.65 or g.28499.CDS.622) or (g.28499.CDS.716 or g.28499.CDS.816 or g.28499.CDS.206) or (g.28499.CDS.206 or g.28499.CDS.716 or g.28499.CDS.816) | -
PROLR: proline racemase | L-proline ⇌ D-proline | cytosol | - | g.28499.CDS.462 | -
ACOCT: N-acetylornithine carbamoyltransferase | N(2)-acetyl-L-ornithine + Carbamoyl phosphate → N-Acetyl-L-citrulline + phosphate | cytosol | - | g.28499.CDS.502 | -
AMID: amidase | 4-Guanidinobutanamide + H2O → 4-Guanidinobutanoate + Ammonium | cytosol | 3.5.1.4 | g.28499.CDS.1370 | -
AMID2: amidase | H2O + 2-Phenylacetamide → Ammonium + phenylacetate | cytosol | 3.5.1.11, 3.5.1.4 | g.28499.CDS.1370 | -
AMID4: amidase | Acetamide + H2O → acetate + Ammonium | cytosol | 3.5.1.4 | g.28499.CDS.1370 | -
AMID5: amidase | Acrylamide + H2O → acrylate + Ammonium | cytosol | 3.5.1.4 | g.28499.CDS.1370 | -
EHGLAT: L-Erythro-4-Hydroxyglutamate:2-Oxoglutarate Aminotransferase | 2-Oxoglutarate + erythro-4-hydroxy-L-glutamate(1-) → 4-hydroxy-2-oxoglutarate(2-) + L-glutamate(1-) | cytosol | 2.6.1.23 | g.28499.CDS.993 or g.28499.CDS.1264 or g.28499.CDS.1076 | -
ORNTAC: ornithine transacetylase | N(2)-acetyl-L-ornithine + L-glutamate(1-) ⇌ N-acetyl-L-glutamate(2-) + Ornithine | cytosol | 2.3.1.35 | 944562.4.peg.44 or 944562.4.peg.929 or 944562.4.peg.953 | -
HYPSUCORNS: putative succinylornthine synthesis (hypothetical reaction) | Ornithine + Succinate → H2O + N2-Succinyl-L-ornithine | cytosol | - | - | -
SUCORNTC: N-succinyl-L-ornithine transcarbamylase | Carbamoyl phosphate + N2-Succinyl-L-ornithine → phosphate + N-succinyl-L-citrulline | cytosol | - | - | -
SUCCITRDSs: N-succinyl-L-citrulline desuccinylase (spontaneous) | H2O + N-succinyl-L-citrulline → L-citrulline + H+ + Succinate | cytosol | - | - | -
GGGABADr: gamma-glutamyl-gamma aminobutyric acid dehydrogenase | gamma-glutamyl-gamma-butyraldehyde + H2O + NADP+ ⇌ gamma-glutamyl-gamma aminobutyric acid + 2 H+ + NADPH | cytosol | 1.2.1.- | g.28499.CDS.1475 | -
GGGABARr: Gamma-glutamyl-gamma aminobutyric acid dehydrogenase, NAD | gamma-glutamyl-gamma-butyraldehyde + H2O + NAD+ ⇌ gamma-glutamyl-gamma aminobutyric acid + 2 H+ + NADH | cytosol | - | g.28499.CDS.1475 | -
MTAN: methylthioadenosine nucleosidase | 5-Methylthioadenosine + H2O → 5-Methylthio-D-ribose + Adenine | cytosol | 3.2.2.16, 3.2.2.9 | g.28499.CDS.556 and g.28499.CDS.556 | -
P5CRyr: L-ProlineNADP+ 5-oxidoreductase | NADP+ + L-proline ⇌ 1-Pyrroline-5-carboxylate + 2 H+ + NADPH | cytosol | - | 944562.4.peg.1848 | -
PRO1x: L-ProlineNAD+ 5-Oxidoreductase | NAD+ + L-proline → 1-Pyrroline-5-carboxylate + 2 H+ + NADH | cytosol | 1.5.1.2, 1.5.99.8 | g.28499.CDS.1369 | -

Genes: g.28499.CDS.1800, g.28499.CDS.251, g.28499.CDS.65, g.28499.CDS.622, g.28499.CDS.716, g.28499.CDS.816, g.28499.CDS.206, g.28499.CDS.502, g.28499.CDS.1370, g.28499.CDS.993, g.28499.CDS.1264, g.28499.CDS.1076, g.28499.CDS.1475, g.28499.CDS.556, 944562.4.peg.44, 944562.4.peg.929, 944562.4.peg.953, 944562.4.peg.1848, g.28499.CDS.1369, g.28499.CDS.462